Reactions with no subsystem in an organism or community that the file does not name (part 131 of 494)
Subsystem of ME_matrix_GlcAer_WT (opencobra/cobratoolbox), a genome-scale metabolic model of an organism or community that the file does not name. It holds 61636 reactions.

- 328 H2O + rib_70_elo1_b2034_1_cplx -> 328 EF-G.GDP + 328 EF-Tu.GDP + 9 ala1_tRNA + 4 ala2_tRNA + 5 arg1_tRNA + 6 argU_tRNA + 2 argW_tRNA + argX_tRNA + 16 asn1_tRNA + 29 asp1_tRNA + 5 cysT_tRNA + fmet_tRNA + 3 gln1_tRNA + 6 gln2_tRNA + 15 glu1_tRNA + 8 gly1_tRNA + 11 glyT_tRNA + 2 glyU_tRNA + 656 H+ + 7 hisR_tRNA + 19 ile1_tRNA + 10 ile2_tRNA + 2 leu1_tRNA + 2 leu2_tRNA + 18 leuU_tRNA + 2 leuW_tRNA + 4 leuZ_tRNA + 24 lys1_tRNA + 8 met1_tRNA + 1645 mg2 + 21 phe1_tRNA + 656 Phosphate + 2 pro1_tRNA + 4 pro2_tRNA + 4 proM_tRNA + rib_70_elo2_b2034_1_cplx + ser1_tRNA + 12 ser2_tRNA + 5 serT_tRNA + 9 serV_tRNA + 2 thr1_tRNA + 4 thr2_tRNA + thr3_tRNA + 6 thrU_tRNA + 4 trpT_tRNA + 14 tyr1_tRNA + 8 val1_tRNA + 6 val2_tRNA + 7 val3_tRNA. tl_elo_b2034_1_rib2, no gene assigned.
- 2961 EF-G.GTP + 81 EF-Tu.GTP.ala1-tRNA + 36 EF-Tu.GTP.ala2-tRNA + 54 EF-Tu.GTP.arg1-tRNA + 54 EF-Tu.GTP.argU-tRNA + 18 EF-Tu.GTP.argW-tRNA + 9 EF-Tu.GTP.argX-tRNA + 144 EF-Tu.GTP.asn1-tRNA + 261 EF-Tu.GTP.asp1-tRNA + 45 EF-Tu.GTP.cysT-tRNA + 27 EF-Tu.GTP.gln1-tRNA + 54 EF-Tu.GTP.gln2-tRNA + 135 EF-Tu.GTP.glu1-tRNA + 72 EF-Tu.GTP.gly1-tRNA + 99 EF-Tu.GTP.glyT-tRNA + 18 EF-Tu.GTP.glyU-tRNA + 63 EF-Tu.GTP.hisR-tRNA + 171 EF-Tu.GTP.ile1-tRNA + 90 EF-Tu.GTP.ile2-tRNA + 18 EF-Tu.GTP.leu1-tRNA + 18 EF-Tu.GTP.leu2-tRNA + 162 EF-Tu.GTP.leuU-tRNA + 18 EF-Tu.GTP.leuW-tRNA + 36 EF-Tu.GTP.leuZ-tRNA + 216 EF-Tu.GTP.lys1-tRNA + 72 EF-Tu.GTP.met1-tRNA + 189 EF-Tu.GTP.phe1-tRNA + 18 EF-Tu.GTP.pro1-tRNA + 36 EF-Tu.GTP.pro2-tRNA + 36 EF-Tu.GTP.proM-tRNA + 9 EF-Tu.GTP.ser1-tRNA + 108 EF-Tu.GTP.ser2-tRNA + 45 EF-Tu.GTP.serT-tRNA + 81 EF-Tu.GTP.serV-tRNA + 18 EF-Tu.GTP.thr1-tRNA + 36 EF-Tu.GTP.thr2-tRNA + 9 EF-Tu.GTP.thr3-tRNA + 54 EF-Tu.GTP.thrU-tRNA + 36 EF-Tu.GTP.trpT-tRNA + 126 EF-Tu.GTP.tyr1-tRNA + 72 EF-Tu.GTP.val1-tRNA + 54 EF-Tu.GTP.val2-tRNA + 63 EF-Tu.GTP.val3-tRNA + 14805 mg2 + rib_ini_b2034_9 -> rib_70_elo1_b2034_9_cplx. tl_elo_b2034_9_rib1, no gene assigned.
- 2952 H2O + rib_70_elo1_b2034_9_cplx -> 2952 EF-G.GDP + 2952 EF-Tu.GDP + 81 ala1_tRNA + 36 ala2_tRNA + 45 arg1_tRNA + 54 argU_tRNA + 18 argW_tRNA + 9 argX_tRNA + 144 asn1_tRNA + 261 asp1_tRNA + 45 cysT_tRNA + 9 fmet_tRNA + 27 gln1_tRNA + 54 gln2_tRNA + 135 glu1_tRNA + 72 gly1_tRNA + 99 glyT_tRNA + 18 glyU_tRNA + 5904 H+ + 63 hisR_tRNA + 171 ile1_tRNA + 90 ile2_tRNA + 18 leu1_tRNA + 18 leu2_tRNA + 162 leuU_tRNA + 18 leuW_tRNA + 36 leuZ_tRNA + 216 lys1_tRNA + 72 met1_tRNA + 14805 mg2 + 189 phe1_tRNA + 5904 Phosphate + 18 pro1_tRNA + 36 pro2_tRNA + 36 proM_tRNA + rib_70_elo2_b2034_9_cplx + 9 ser1_tRNA + 108 ser2_tRNA + 45 serT_tRNA + 81 serV_tRNA + 18 thr1_tRNA + 36 thr2_tRNA + 9 thr3_tRNA + 54 thrU_tRNA + 36 trpT_tRNA + 126 tyr1_tRNA + 72 val1_tRNA + 54 val2_tRNA + 63 val3_tRNA. tl_elo_b2034_9_rib2, no gene assigned.
- 4257 EF-G.GTP + 165 EF-Tu.GTP.ala1-tRNA + 33 EF-Tu.GTP.ala2-tRNA + 22 EF-Tu.GTP.arg1-tRNA + 55 EF-Tu.GTP.argU-tRNA + 22 EF-Tu.GTP.argW-tRNA + 187 EF-Tu.GTP.asn1-tRNA + 88 EF-Tu.GTP.asp1-tRNA + 77 EF-Tu.GTP.cysT-tRNA + 66 EF-Tu.GTP.gln1-tRNA + 44 EF-Tu.GTP.gln2-tRNA + 88 EF-Tu.GTP.glu1-tRNA + 88 EF-Tu.GTP.gly1-tRNA + 33 EF-Tu.GTP.glyT-tRNA + 44 EF-Tu.GTP.glyU-tRNA + 66 EF-Tu.GTP.hisR-tRNA + 319 EF-Tu.GTP.ile1-tRNA + 165 EF-Tu.GTP.ile2-tRNA + 55 EF-Tu.GTP.leu1-tRNA + 132 EF-Tu.GTP.leu2-tRNA + 110 EF-Tu.GTP.leuU-tRNA + 77 EF-Tu.GTP.leuW-tRNA + 143 EF-Tu.GTP.leuZ-tRNA + 176 EF-Tu.GTP.lys1-tRNA + 143 EF-Tu.GTP.met1-tRNA + 407 EF-Tu.GTP.phe1-tRNA + 22 EF-Tu.GTP.pro2-tRNA + 44 EF-Tu.GTP.proM-tRNA + 33 EF-Tu.GTP.ser1-tRNA + 121 EF-Tu.GTP.ser2-tRNA + 44 EF-Tu.GTP.ser3-tRNA + 66 EF-Tu.GTP.serT-tRNA + 143 EF-Tu.GTP.serV-tRNA + 22 EF-Tu.GTP.thr1-tRNA + 99 EF-Tu.GTP.thr2-tRNA + 33 EF-Tu.GTP.thr3-tRNA + 88 EF-Tu.GTP.thrU-tRNA + 55 EF-Tu.GTP.trpT-tRNA + 297 EF-Tu.GTP.tyr1-tRNA + 165 EF-Tu.GTP.val1-tRNA + 77 EF-Tu.GTP.val2-tRNA + 143 EF-Tu.GTP.val3-tRNA + 21285 mg2 + rib_ini_b2035_11 -> rib_70_elo1_b2035_11_cplx. tl_elo_b2035_11_rib1, no gene assigned.
- 4246 H2O + rib_70_elo1_b2035_11_cplx -> 4246 EF-G.GDP + 4246 EF-Tu.GDP + 165 ala1_tRNA + 33 ala2_tRNA + 22 arg1_tRNA + 55 argU_tRNA + 22 argW_tRNA + 187 asn1_tRNA + 88 asp1_tRNA + 77 cysT_tRNA + 11 fmet_tRNA + 66 gln1_tRNA + 44 gln2_tRNA + 88 glu1_tRNA + 88 gly1_tRNA + 33 glyT_tRNA + 44 glyU_tRNA + 8492 H+ + 66 hisR_tRNA + 319 ile1_tRNA + 165 ile2_tRNA + 55 leu1_tRNA + 132 leu2_tRNA + 110 leuU_tRNA + 77 leuW_tRNA + 143 leuZ_tRNA + 165 lys1_tRNA + 143 met1_tRNA + 21285 mg2 + 407 phe1_tRNA + 8492 Phosphate + 22 pro2_tRNA + 44 proM_tRNA + rib_70_elo2_b2035_11_cplx + 33 ser1_tRNA + 121 ser2_tRNA + 44 ser3_tRNA + 66 serT_tRNA + 143 serV_tRNA + 22 thr1_tRNA + 99 thr2_tRNA + 33 thr3_tRNA + 88 thrU_tRNA + 55 trpT_tRNA + 297 tyr1_tRNA + 165 val1_tRNA + 77 val2_tRNA + 143 val3_tRNA. tl_elo_b2035_11_rib2, no gene assigned.
- 387 EF-G.GTP + 15 EF-Tu.GTP.ala1-tRNA + 3 EF-Tu.GTP.ala2-tRNA + 2 EF-Tu.GTP.arg1-tRNA + 5 EF-Tu.GTP.argU-tRNA + 2 EF-Tu.GTP.argW-tRNA + 17 EF-Tu.GTP.asn1-tRNA + 8 EF-Tu.GTP.asp1-tRNA + 7 EF-Tu.GTP.cysT-tRNA + 6 EF-Tu.GTP.gln1-tRNA + 4 EF-Tu.GTP.gln2-tRNA + 8 EF-Tu.GTP.glu1-tRNA + 8 EF-Tu.GTP.gly1-tRNA + 3 EF-Tu.GTP.glyT-tRNA + 4 EF-Tu.GTP.glyU-tRNA + 6 EF-Tu.GTP.hisR-tRNA + 29 EF-Tu.GTP.ile1-tRNA + 15 EF-Tu.GTP.ile2-tRNA + 5 EF-Tu.GTP.leu1-tRNA + 12 EF-Tu.GTP.leu2-tRNA + 10 EF-Tu.GTP.leuU-tRNA + 7 EF-Tu.GTP.leuW-tRNA + 13 EF-Tu.GTP.leuZ-tRNA + 16 EF-Tu.GTP.lys1-tRNA + 13 EF-Tu.GTP.met1-tRNA + 37 EF-Tu.GTP.phe1-tRNA + 2 EF-Tu.GTP.pro2-tRNA + 4 EF-Tu.GTP.proM-tRNA + 3 EF-Tu.GTP.ser1-tRNA + 11 EF-Tu.GTP.ser2-tRNA + 4 EF-Tu.GTP.ser3-tRNA + 6 EF-Tu.GTP.serT-tRNA + 13 EF-Tu.GTP.serV-tRNA + 2 EF-Tu.GTP.thr1-tRNA + 9 EF-Tu.GTP.thr2-tRNA + 3 EF-Tu.GTP.thr3-tRNA + 8 EF-Tu.GTP.thrU-tRNA + 5 EF-Tu.GTP.trpT-tRNA + 27 EF-Tu.GTP.tyr1-tRNA + 15 EF-Tu.GTP.val1-tRNA + 7 EF-Tu.GTP.val2-tRNA + 13 EF-Tu.GTP.val3-tRNA + 1935 mg2 + rib_ini_b2035_1 -> rib_70_elo1_b2035_1_cplx. tl_elo_b2035_1_rib1, no gene assigned.
- 386 H2O + rib_70_elo1_b2035_1_cplx -> 386 EF-G.GDP + 386 EF-Tu.GDP + 15 ala1_tRNA + 3 ala2_tRNA + 2 arg1_tRNA + 5 argU_tRNA + 2 argW_tRNA + 17 asn1_tRNA + 8 asp1_tRNA + 7 cysT_tRNA + fmet_tRNA + 6 gln1_tRNA + 4 gln2_tRNA + 8 glu1_tRNA + 8 gly1_tRNA + 3 glyT_tRNA + 4 glyU_tRNA + 772 H+ + 6 hisR_tRNA + 29 ile1_tRNA + 15 ile2_tRNA + 5 leu1_tRNA + 12 leu2_tRNA + 10 leuU_tRNA + 7 leuW_tRNA + 13 leuZ_tRNA + 15 lys1_tRNA + 13 met1_tRNA + 1935 mg2 + 37 phe1_tRNA + 772 Phosphate + 2 pro2_tRNA + 4 proM_tRNA + rib_70_elo2_b2035_1_cplx + 3 ser1_tRNA + 11 ser2_tRNA + 4 ser3_tRNA + 6 serT_tRNA + 13 serV_tRNA + 2 thr1_tRNA + 9 thr2_tRNA + 3 thr3_tRNA + 8 thrU_tRNA + 5 trpT_tRNA + 27 tyr1_tRNA + 15 val1_tRNA + 7 val2_tRNA + 13 val3_tRNA. tl_elo_b2035_1_rib2, no gene assigned.
- 8514 EF-G.GTP + 330 EF-Tu.GTP.ala1-tRNA + 66 EF-Tu.GTP.ala2-tRNA + 44 EF-Tu.GTP.arg1-tRNA + 110 EF-Tu.GTP.argU-tRNA + 44 EF-Tu.GTP.argW-tRNA + 374 EF-Tu.GTP.asn1-tRNA + 176 EF-Tu.GTP.asp1-tRNA + 154 EF-Tu.GTP.cysT-tRNA + 132 EF-Tu.GTP.gln1-tRNA + 88 EF-Tu.GTP.gln2-tRNA + 176 EF-Tu.GTP.glu1-tRNA + 176 EF-Tu.GTP.gly1-tRNA + 66 EF-Tu.GTP.glyT-tRNA + 88 EF-Tu.GTP.glyU-tRNA + 132 EF-Tu.GTP.hisR-tRNA + 638 EF-Tu.GTP.ile1-tRNA + 330 EF-Tu.GTP.ile2-tRNA + 110 EF-Tu.GTP.leu1-tRNA + 264 EF-Tu.GTP.leu2-tRNA + 220 EF-Tu.GTP.leuU-tRNA + 154 EF-Tu.GTP.leuW-tRNA + 286 EF-Tu.GTP.leuZ-tRNA + 352 EF-Tu.GTP.lys1-tRNA + 286 EF-Tu.GTP.met1-tRNA + 814 EF-Tu.GTP.phe1-tRNA + 44 EF-Tu.GTP.pro2-tRNA + 88 EF-Tu.GTP.proM-tRNA + 66 EF-Tu.GTP.ser1-tRNA + 242 EF-Tu.GTP.ser2-tRNA + 88 EF-Tu.GTP.ser3-tRNA + 132 EF-Tu.GTP.serT-tRNA + 286 EF-Tu.GTP.serV-tRNA + 44 EF-Tu.GTP.thr1-tRNA + 198 EF-Tu.GTP.thr2-tRNA + 66 EF-Tu.GTP.thr3-tRNA + 176 EF-Tu.GTP.thrU-tRNA + 110 EF-Tu.GTP.trpT-tRNA + 594 EF-Tu.GTP.tyr1-tRNA + 330 EF-Tu.GTP.val1-tRNA + 154 EF-Tu.GTP.val2-tRNA + 286 EF-Tu.GTP.val3-tRNA + 42570 mg2 + rib_ini_b2035_22 -> rib_70_elo1_b2035_22_cplx. tl_elo_b2035_22_rib1, no gene assigned.
- 8492 H2O + rib_70_elo1_b2035_22_cplx -> 8492 EF-G.GDP + 8492 EF-Tu.GDP + 330 ala1_tRNA + 66 ala2_tRNA + 44 arg1_tRNA + 110 argU_tRNA + 44 argW_tRNA + 374 asn1_tRNA + 176 asp1_tRNA + 154 cysT_tRNA + 22 fmet_tRNA + 132 gln1_tRNA + 88 gln2_tRNA + 176 glu1_tRNA + 176 gly1_tRNA + 66 glyT_tRNA + 88 glyU_tRNA + 16984 H+ + 132 hisR_tRNA + 638 ile1_tRNA + 330 ile2_tRNA + 110 leu1_tRNA + 264 leu2_tRNA + 220 leuU_tRNA + 154 leuW_tRNA + 286 leuZ_tRNA + 330 lys1_tRNA + 286 met1_tRNA + 42570 mg2 + 814 phe1_tRNA + 16984 Phosphate + 44 pro2_tRNA + 88 proM_tRNA + rib_70_elo2_b2035_22_cplx + 66 ser1_tRNA + 242 ser2_tRNA + 88 ser3_tRNA + 132 serT_tRNA + 286 serV_tRNA + 44 thr1_tRNA + 198 thr2_tRNA + 66 thr3_tRNA + 176 thrU_tRNA + 110 trpT_tRNA + 594 tyr1_tRNA + 330 val1_tRNA + 154 val2_tRNA + 286 val3_tRNA. tl_elo_b2035_22_rib2, no gene assigned.
- 3660 EF-G.GTP + 160 EF-Tu.GTP.ala1-tRNA + 40 EF-Tu.GTP.ala2-tRNA + 60 EF-Tu.GTP.arg1-tRNA + 70 EF-Tu.GTP.argU-tRNA + 10 EF-Tu.GTP.argW-tRNA + 240 EF-Tu.GTP.asn1-tRNA + 240 EF-Tu.GTP.asp1-tRNA + 20 EF-Tu.GTP.cysT-tRNA + 50 EF-Tu.GTP.gln1-tRNA + 80 EF-Tu.GTP.gln2-tRNA + 270 EF-Tu.GTP.glu1-tRNA + 140 EF-Tu.GTP.gly1-tRNA + 60 EF-Tu.GTP.glyT-tRNA + 30 EF-Tu.GTP.glyU-tRNA + 110 EF-Tu.GTP.hisR-tRNA + 210 EF-Tu.GTP.ile1-tRNA + 70 EF-Tu.GTP.ile2-tRNA + 10 EF-Tu.GTP.leu1-tRNA + 60 EF-Tu.GTP.leu2-tRNA + 50 EF-Tu.GTP.leuU-tRNA + 20 EF-Tu.GTP.leuW-tRNA + 110 EF-Tu.GTP.leuZ-tRNA + 350 EF-Tu.GTP.lys1-tRNA + 60 EF-Tu.GTP.met1-tRNA + 210 EF-Tu.GTP.phe1-tRNA + 10 EF-Tu.GTP.pro1-tRNA + 40 EF-Tu.GTP.pro2-tRNA + 20 EF-Tu.GTP.proL-tRNA + 60 EF-Tu.GTP.proM-tRNA + 10 EF-Tu.GTP.ser1-tRNA + 50 EF-Tu.GTP.ser2-tRNA + 10 EF-Tu.GTP.serT-tRNA + 40 EF-Tu.GTP.serV-tRNA + 20 EF-Tu.GTP.thr1-tRNA + 50 EF-Tu.GTP.thr2-tRNA + 50 EF-Tu.GTP.thr3-tRNA + 30 EF-Tu.GTP.thrU-tRNA + 40 EF-Tu.GTP.trpT-tRNA + 270 EF-Tu.GTP.tyr1-tRNA + 110 EF-Tu.GTP.val1-tRNA + 120 EF-Tu.GTP.val3-tRNA + 18300 mg2 + rib_ini_b2036_10 -> rib_70_elo1_b2036_10_cplx. tl_elo_b2036_10_rib1, no gene assigned.
- 3650 H2O + rib_70_elo1_b2036_10_cplx -> 3650 EF-G.GDP + 3650 EF-Tu.GDP + 160 ala1_tRNA + 40 ala2_tRNA + 60 arg1_tRNA + 70 argU_tRNA + 10 argW_tRNA + 240 asn1_tRNA + 230 asp1_tRNA + 20 cysT_tRNA + 10 fmet_tRNA + 50 gln1_tRNA + 80 gln2_tRNA + 270 glu1_tRNA + 140 gly1_tRNA + 60 glyT_tRNA + 30 glyU_tRNA + 7300 H+ + 110 hisR_tRNA + 210 ile1_tRNA + 70 ile2_tRNA + 10 leu1_tRNA + 60 leu2_tRNA + 50 leuU_tRNA + 20 leuW_tRNA + 110 leuZ_tRNA + 350 lys1_tRNA + 60 met1_tRNA + 18300 mg2 + 210 phe1_tRNA + 7300 Phosphate + 10 pro1_tRNA + 40 pro2_tRNA + 20 proL_tRNA + 60 proM_tRNA + rib_70_elo2_b2036_10_cplx + 10 ser1_tRNA + 50 ser2_tRNA + 10 serT_tRNA + 40 serV_tRNA + 20 thr1_tRNA + 50 thr2_tRNA + 50 thr3_tRNA + 30 thrU_tRNA + 40 trpT_tRNA + 270 tyr1_tRNA + 110 val1_tRNA + 120 val3_tRNA. tl_elo_b2036_10_rib2, no gene assigned.
- 366 EF-G.GTP + 16 EF-Tu.GTP.ala1-tRNA + 4 EF-Tu.GTP.ala2-tRNA + 6 EF-Tu.GTP.arg1-tRNA + 7 EF-Tu.GTP.argU-tRNA + EF-Tu.GTP.argW-tRNA + 24 EF-Tu.GTP.asn1-tRNA + 24 EF-Tu.GTP.asp1-tRNA + 2 EF-Tu.GTP.cysT-tRNA + 5 EF-Tu.GTP.gln1-tRNA + 8 EF-Tu.GTP.gln2-tRNA + 27 EF-Tu.GTP.glu1-tRNA + 14 EF-Tu.GTP.gly1-tRNA + 6 EF-Tu.GTP.glyT-tRNA + 3 EF-Tu.GTP.glyU-tRNA + 11 EF-Tu.GTP.hisR-tRNA + 21 EF-Tu.GTP.ile1-tRNA + 7 EF-Tu.GTP.ile2-tRNA + EF-Tu.GTP.leu1-tRNA + 6 EF-Tu.GTP.leu2-tRNA + 5 EF-Tu.GTP.leuU-tRNA + 2 EF-Tu.GTP.leuW-tRNA + 11 EF-Tu.GTP.leuZ-tRNA + 35 EF-Tu.GTP.lys1-tRNA + 6 EF-Tu.GTP.met1-tRNA + 21 EF-Tu.GTP.phe1-tRNA + EF-Tu.GTP.pro1-tRNA + 4 EF-Tu.GTP.pro2-tRNA + 2 EF-Tu.GTP.proL-tRNA + 6 EF-Tu.GTP.proM-tRNA + EF-Tu.GTP.ser1-tRNA + 5 EF-Tu.GTP.ser2-tRNA + EF-Tu.GTP.serT-tRNA + 4 EF-Tu.GTP.serV-tRNA + 2 EF-Tu.GTP.thr1-tRNA + 5 EF-Tu.GTP.thr2-tRNA + 5 EF-Tu.GTP.thr3-tRNA + 3 EF-Tu.GTP.thrU-tRNA + 4 EF-Tu.GTP.trpT-tRNA + 27 EF-Tu.GTP.tyr1-tRNA + 11 EF-Tu.GTP.val1-tRNA + 12 EF-Tu.GTP.val3-tRNA + 1830 mg2 + rib_ini_b2036_1 -> rib_70_elo1_b2036_1_cplx. tl_elo_b2036_1_rib1, no gene assigned.
- 365 H2O + rib_70_elo1_b2036_1_cplx -> 365 EF-G.GDP + 365 EF-Tu.GDP + 16 ala1_tRNA + 4 ala2_tRNA + 6 arg1_tRNA + 7 argU_tRNA + argW_tRNA + 24 asn1_tRNA + 23 asp1_tRNA + 2 cysT_tRNA + fmet_tRNA + 5 gln1_tRNA + 8 gln2_tRNA + 27 glu1_tRNA + 14 gly1_tRNA + 6 glyT_tRNA + 3 glyU_tRNA + 730 H+ + 11 hisR_tRNA + 21 ile1_tRNA + 7 ile2_tRNA + leu1_tRNA + 6 leu2_tRNA + 5 leuU_tRNA + 2 leuW_tRNA + 11 leuZ_tRNA + 35 lys1_tRNA + 6 met1_tRNA + 1830 mg2 + 21 phe1_tRNA + 730 Phosphate + pro1_tRNA + 4 pro2_tRNA + 2 proL_tRNA + 6 proM_tRNA + rib_70_elo2_b2036_1_cplx + ser1_tRNA + 5 ser2_tRNA + serT_tRNA + 4 serV_tRNA + 2 thr1_tRNA + 5 thr2_tRNA + 5 thr3_tRNA + 3 thrU_tRNA + 4 trpT_tRNA + 27 tyr1_tRNA + 11 val1_tRNA + 12 val3_tRNA. tl_elo_b2036_1_rib2, no gene assigned.
- 7686 EF-G.GTP + 336 EF-Tu.GTP.ala1-tRNA + 84 EF-Tu.GTP.ala2-tRNA + 126 EF-Tu.GTP.arg1-tRNA + 147 EF-Tu.GTP.argU-tRNA + 21 EF-Tu.GTP.argW-tRNA + 504 EF-Tu.GTP.asn1-tRNA + 504 EF-Tu.GTP.asp1-tRNA + 42 EF-Tu.GTP.cysT-tRNA + 105 EF-Tu.GTP.gln1-tRNA + 168 EF-Tu.GTP.gln2-tRNA + 567 EF-Tu.GTP.glu1-tRNA + 294 EF-Tu.GTP.gly1-tRNA + 126 EF-Tu.GTP.glyT-tRNA + 63 EF-Tu.GTP.glyU-tRNA + 231 EF-Tu.GTP.hisR-tRNA + 441 EF-Tu.GTP.ile1-tRNA + 147 EF-Tu.GTP.ile2-tRNA + 21 EF-Tu.GTP.leu1-tRNA + 126 EF-Tu.GTP.leu2-tRNA + 105 EF-Tu.GTP.leuU-tRNA + 42 EF-Tu.GTP.leuW-tRNA + 231 EF-Tu.GTP.leuZ-tRNA + 735 EF-Tu.GTP.lys1-tRNA + 126 EF-Tu.GTP.met1-tRNA + 441 EF-Tu.GTP.phe1-tRNA + 21 EF-Tu.GTP.pro1-tRNA + 84 EF-Tu.GTP.pro2-tRNA + 42 EF-Tu.GTP.proL-tRNA + 126 EF-Tu.GTP.proM-tRNA + 21 EF-Tu.GTP.ser1-tRNA + 105 EF-Tu.GTP.ser2-tRNA + 21 EF-Tu.GTP.serT-tRNA + 84 EF-Tu.GTP.serV-tRNA + 42 EF-Tu.GTP.thr1-tRNA + 105 EF-Tu.GTP.thr2-tRNA + 105 EF-Tu.GTP.thr3-tRNA + 63 EF-Tu.GTP.thrU-tRNA + 84 EF-Tu.GTP.trpT-tRNA + 567 EF-Tu.GTP.tyr1-tRNA + 231 EF-Tu.GTP.val1-tRNA + 252 EF-Tu.GTP.val3-tRNA + 38430 mg2 + rib_ini_b2036_21 -> rib_70_elo1_b2036_21_cplx. tl_elo_b2036_21_rib1, no gene assigned.
- 7665 H2O + rib_70_elo1_b2036_21_cplx -> 7665 EF-G.GDP + 7665 EF-Tu.GDP + 336 ala1_tRNA + 84 ala2_tRNA + 126 arg1_tRNA + 147 argU_tRNA + 21 argW_tRNA + 504 asn1_tRNA + 483 asp1_tRNA + 42 cysT_tRNA + 21 fmet_tRNA + 105 gln1_tRNA + 168 gln2_tRNA + 567 glu1_tRNA + 294 gly1_tRNA + 126 glyT_tRNA + 63 glyU_tRNA + 15330 H+ + 231 hisR_tRNA + 441 ile1_tRNA + 147 ile2_tRNA + 21 leu1_tRNA + 126 leu2_tRNA + 105 leuU_tRNA + 42 leuW_tRNA + 231 leuZ_tRNA + 735 lys1_tRNA + 126 met1_tRNA + 38430 mg2 + 441 phe1_tRNA + 15330 Phosphate + 21 pro1_tRNA + 84 pro2_tRNA + 42 proL_tRNA + 126 proM_tRNA + rib_70_elo2_b2036_21_cplx + 21 ser1_tRNA + 105 ser2_tRNA + 21 serT_tRNA + 84 serV_tRNA + 42 thr1_tRNA + 105 thr2_tRNA + 105 thr3_tRNA + 63 thrU_tRNA + 84 trpT_tRNA + 567 tyr1_tRNA + 231 val1_tRNA + 252 val3_tRNA. tl_elo_b2036_21_rib2, no gene assigned.
- 4968 EF-G.GTP + 312 EF-Tu.GTP.ala1-tRNA + 48 EF-Tu.GTP.ala2-tRNA + 48 EF-Tu.GTP.arg1-tRNA + 72 EF-Tu.GTP.argU-tRNA + 264 EF-Tu.GTP.asn1-tRNA + 60 EF-Tu.GTP.asp1-tRNA + 48 EF-Tu.GTP.cysT-tRNA + 36 EF-Tu.GTP.gln1-tRNA + 60 EF-Tu.GTP.gln2-tRNA + 96 EF-Tu.GTP.glu1-tRNA + 192 EF-Tu.GTP.gly1-tRNA + 72 EF-Tu.GTP.glyT-tRNA + 48 EF-Tu.GTP.glyU-tRNA + 60 EF-Tu.GTP.hisR-tRNA + 420 EF-Tu.GTP.ile1-tRNA + 204 EF-Tu.GTP.ile2-tRNA + 120 EF-Tu.GTP.leu1-tRNA + 168 EF-Tu.GTP.leu2-tRNA + 180 EF-Tu.GTP.leuU-tRNA + 96 EF-Tu.GTP.leuW-tRNA + 216 EF-Tu.GTP.leuZ-tRNA + 240 EF-Tu.GTP.lys1-tRNA + 108 EF-Tu.GTP.met1-tRNA + 288 EF-Tu.GTP.phe1-tRNA + 24 EF-Tu.GTP.pro1-tRNA + 96 EF-Tu.GTP.pro2-tRNA + 48 EF-Tu.GTP.proM-tRNA + 36 EF-Tu.GTP.ser1-tRNA + 84 EF-Tu.GTP.ser2-tRNA + 36 EF-Tu.GTP.ser3-tRNA + 108 EF-Tu.GTP.serT-tRNA + 156 EF-Tu.GTP.serV-tRNA + 48 EF-Tu.GTP.thr1-tRNA + 60 EF-Tu.GTP.thr2-tRNA + 96 EF-Tu.GTP.thr3-tRNA + 120 EF-Tu.GTP.thrU-tRNA + 60 EF-Tu.GTP.trpT-tRNA + 144 EF-Tu.GTP.tyr1-tRNA + 156 EF-Tu.GTP.val1-tRNA + 48 EF-Tu.GTP.val2-tRNA + 192 EF-Tu.GTP.val3-tRNA + 24840 mg2 + rib_ini_b2037_12 -> rib_70_elo1_b2037_12_cplx. tl_elo_b2037_12_rib1, no gene assigned.
- 4956 H2O + rib_70_elo1_b2037_12_cplx -> 4956 EF-G.GDP + 4956 EF-Tu.GDP + 312 ala1_tRNA + 48 ala2_tRNA + 48 arg1_tRNA + 72 argU_tRNA + 264 asn1_tRNA + 60 asp1_tRNA + 36 cysT_tRNA + 12 fmet_tRNA + 36 gln1_tRNA + 60 gln2_tRNA + 96 glu1_tRNA + 192 gly1_tRNA + 72 glyT_tRNA + 48 glyU_tRNA + 9912 H+ + 60 hisR_tRNA + 420 ile1_tRNA + 204 ile2_tRNA + 120 leu1_tRNA + 168 leu2_tRNA + 180 leuU_tRNA + 96 leuW_tRNA + 216 leuZ_tRNA + 240 lys1_tRNA + 108 met1_tRNA + 24840 mg2 + 288 phe1_tRNA + 9912 Phosphate + 24 pro1_tRNA + 96 pro2_tRNA + 48 proM_tRNA + rib_70_elo2_b2037_12_cplx + 36 ser1_tRNA + 84 ser2_tRNA + 36 ser3_tRNA + 108 serT_tRNA + 156 serV_tRNA + 48 thr1_tRNA + 60 thr2_tRNA + 96 thr3_tRNA + 120 thrU_tRNA + 60 trpT_tRNA + 144 tyr1_tRNA + 156 val1_tRNA + 48 val2_tRNA + 192 val3_tRNA. tl_elo_b2037_12_rib2, no gene assigned.
- 414 EF-G.GTP + 26 EF-Tu.GTP.ala1-tRNA + 4 EF-Tu.GTP.ala2-tRNA + 4 EF-Tu.GTP.arg1-tRNA + 6 EF-Tu.GTP.argU-tRNA + 22 EF-Tu.GTP.asn1-tRNA + 5 EF-Tu.GTP.asp1-tRNA + 4 EF-Tu.GTP.cysT-tRNA + 3 EF-Tu.GTP.gln1-tRNA + 5 EF-Tu.GTP.gln2-tRNA + 8 EF-Tu.GTP.glu1-tRNA + 16 EF-Tu.GTP.gly1-tRNA + 6 EF-Tu.GTP.glyT-tRNA + 4 EF-Tu.GTP.glyU-tRNA + 5 EF-Tu.GTP.hisR-tRNA + 35 EF-Tu.GTP.ile1-tRNA + 17 EF-Tu.GTP.ile2-tRNA + 10 EF-Tu.GTP.leu1-tRNA + 14 EF-Tu.GTP.leu2-tRNA + 15 EF-Tu.GTP.leuU-tRNA + 8 EF-Tu.GTP.leuW-tRNA + 18 EF-Tu.GTP.leuZ-tRNA + 20 EF-Tu.GTP.lys1-tRNA + 9 EF-Tu.GTP.met1-tRNA + 24 EF-Tu.GTP.phe1-tRNA + 2 EF-Tu.GTP.pro1-tRNA + 8 EF-Tu.GTP.pro2-tRNA + 4 EF-Tu.GTP.proM-tRNA + 3 EF-Tu.GTP.ser1-tRNA + 7 EF-Tu.GTP.ser2-tRNA + 3 EF-Tu.GTP.ser3-tRNA + 9 EF-Tu.GTP.serT-tRNA + 13 EF-Tu.GTP.serV-tRNA + 4 EF-Tu.GTP.thr1-tRNA + 5 EF-Tu.GTP.thr2-tRNA + 8 EF-Tu.GTP.thr3-tRNA + 10 EF-Tu.GTP.thrU-tRNA + 5 EF-Tu.GTP.trpT-tRNA + 12 EF-Tu.GTP.tyr1-tRNA + 13 EF-Tu.GTP.val1-tRNA + 4 EF-Tu.GTP.val2-tRNA + 16 EF-Tu.GTP.val3-tRNA + 2070 mg2 + rib_ini_b2037_1 -> rib_70_elo1_b2037_1_cplx. tl_elo_b2037_1_rib1, no gene assigned.
- 413 H2O + rib_70_elo1_b2037_1_cplx -> 413 EF-G.GDP + 413 EF-Tu.GDP + 26 ala1_tRNA + 4 ala2_tRNA + 4 arg1_tRNA + 6 argU_tRNA + 22 asn1_tRNA + 5 asp1_tRNA + 3 cysT_tRNA + fmet_tRNA + 3 gln1_tRNA + 5 gln2_tRNA + 8 glu1_tRNA + 16 gly1_tRNA + 6 glyT_tRNA + 4 glyU_tRNA + 826 H+ + 5 hisR_tRNA + 35 ile1_tRNA + 17 ile2_tRNA + 10 leu1_tRNA + 14 leu2_tRNA + 15 leuU_tRNA + 8 leuW_tRNA + 18 leuZ_tRNA + 20 lys1_tRNA + 9 met1_tRNA + 2070 mg2 + 24 phe1_tRNA + 826 Phosphate + 2 pro1_tRNA + 8 pro2_tRNA + 4 proM_tRNA + rib_70_elo2_b2037_1_cplx + 3 ser1_tRNA + 7 ser2_tRNA + 3 ser3_tRNA + 9 serT_tRNA + 13 serV_tRNA + 4 thr1_tRNA + 5 thr2_tRNA + 8 thr3_tRNA + 10 thrU_tRNA + 5 trpT_tRNA + 12 tyr1_tRNA + 13 val1_tRNA + 4 val2_tRNA + 16 val3_tRNA. tl_elo_b2037_1_rib2, no gene assigned.
- 9936 EF-G.GTP + 624 EF-Tu.GTP.ala1-tRNA + 96 EF-Tu.GTP.ala2-tRNA + 96 EF-Tu.GTP.arg1-tRNA + 144 EF-Tu.GTP.argU-tRNA + 528 EF-Tu.GTP.asn1-tRNA + 120 EF-Tu.GTP.asp1-tRNA + 96 EF-Tu.GTP.cysT-tRNA + 72 EF-Tu.GTP.gln1-tRNA + 120 EF-Tu.GTP.gln2-tRNA + 192 EF-Tu.GTP.glu1-tRNA + 384 EF-Tu.GTP.gly1-tRNA + 144 EF-Tu.GTP.glyT-tRNA + 96 EF-Tu.GTP.glyU-tRNA + 120 EF-Tu.GTP.hisR-tRNA + 840 EF-Tu.GTP.ile1-tRNA + 408 EF-Tu.GTP.ile2-tRNA + 240 EF-Tu.GTP.leu1-tRNA + 336 EF-Tu.GTP.leu2-tRNA + 360 EF-Tu.GTP.leuU-tRNA + 192 EF-Tu.GTP.leuW-tRNA + 432 EF-Tu.GTP.leuZ-tRNA + 480 EF-Tu.GTP.lys1-tRNA + 216 EF-Tu.GTP.met1-tRNA + 576 EF-Tu.GTP.phe1-tRNA + 48 EF-Tu.GTP.pro1-tRNA + 192 EF-Tu.GTP.pro2-tRNA + 96 EF-Tu.GTP.proM-tRNA + 72 EF-Tu.GTP.ser1-tRNA + 168 EF-Tu.GTP.ser2-tRNA + 72 EF-Tu.GTP.ser3-tRNA + 216 EF-Tu.GTP.serT-tRNA + 312 EF-Tu.GTP.serV-tRNA + 96 EF-Tu.GTP.thr1-tRNA + 120 EF-Tu.GTP.thr2-tRNA + 192 EF-Tu.GTP.thr3-tRNA + 240 EF-Tu.GTP.thrU-tRNA + 120 EF-Tu.GTP.trpT-tRNA + 288 EF-Tu.GTP.tyr1-tRNA + 312 EF-Tu.GTP.val1-tRNA + 96 EF-Tu.GTP.val2-tRNA + 384 EF-Tu.GTP.val3-tRNA + 49680 mg2 + rib_ini_b2037_24 -> rib_70_elo1_b2037_24_cplx. tl_elo_b2037_24_rib1, no gene assigned.
- 9912 H2O + rib_70_elo1_b2037_24_cplx -> 9912 EF-G.GDP + 9912 EF-Tu.GDP + 624 ala1_tRNA + 96 ala2_tRNA + 96 arg1_tRNA + 144 argU_tRNA + 528 asn1_tRNA + 120 asp1_tRNA + 72 cysT_tRNA + 24 fmet_tRNA + 72 gln1_tRNA + 120 gln2_tRNA + 192 glu1_tRNA + 384 gly1_tRNA + 144 glyT_tRNA + 96 glyU_tRNA + 19824 H+ + 120 hisR_tRNA + 840 ile1_tRNA + 408 ile2_tRNA + 240 leu1_tRNA + 336 leu2_tRNA + 360 leuU_tRNA + 192 leuW_tRNA + 432 leuZ_tRNA + 480 lys1_tRNA + 216 met1_tRNA + 49680 mg2 + 576 phe1_tRNA + 19824 Phosphate + 48 pro1_tRNA + 192 pro2_tRNA + 96 proM_tRNA + rib_70_elo2_b2037_24_cplx + 72 ser1_tRNA + 168 ser2_tRNA + 72 ser3_tRNA + 216 serT_tRNA + 312 serV_tRNA + 96 thr1_tRNA + 120 thr2_tRNA + 192 thr3_tRNA + 240 thrU_tRNA + 120 trpT_tRNA + 288 tyr1_tRNA + 312 val1_tRNA + 96 val2_tRNA + 384 val3_tRNA. tl_elo_b2037_24_rib2, no gene assigned.
- 1840 EF-G.GTP + 90 EF-Tu.GTP.ala1-tRNA + 50 EF-Tu.GTP.arg1-tRNA + 50 EF-Tu.GTP.argU-tRNA + 10 EF-Tu.GTP.argW-tRNA + 80 EF-Tu.GTP.asn1-tRNA + 140 EF-Tu.GTP.asp1-tRNA + 30 EF-Tu.GTP.cysT-tRNA + 20 EF-Tu.GTP.gln1-tRNA + 60 EF-Tu.GTP.gln2-tRNA + 110 EF-Tu.GTP.glu1-tRNA + 80 EF-Tu.GTP.gly1-tRNA + 20 EF-Tu.GTP.glyT-tRNA + 20 EF-Tu.GTP.glyU-tRNA + 60 EF-Tu.GTP.hisR-tRNA + 110 EF-Tu.GTP.ile1-tRNA + 20 EF-Tu.GTP.ile2-tRNA + 30 EF-Tu.GTP.leu1-tRNA + 20 EF-Tu.GTP.leu2-tRNA + 70 EF-Tu.GTP.leuU-tRNA + 20 EF-Tu.GTP.leuW-tRNA + 40 EF-Tu.GTP.leuZ-tRNA + 80 EF-Tu.GTP.lys1-tRNA + 130 EF-Tu.GTP.phe1-tRNA + 10 EF-Tu.GTP.pro1-tRNA + 10 EF-Tu.GTP.pro2-tRNA + 20 EF-Tu.GTP.proL-tRNA + 30 EF-Tu.GTP.proM-tRNA + 10 EF-Tu.GTP.ser1-tRNA + 10 EF-Tu.GTP.ser2-tRNA + 20 EF-Tu.GTP.ser3-tRNA + 60 EF-Tu.GTP.serT-tRNA + 30 EF-Tu.GTP.serV-tRNA + 30 EF-Tu.GTP.thr2-tRNA + 10 EF-Tu.GTP.thr3-tRNA + 20 EF-Tu.GTP.thrU-tRNA + 40 EF-Tu.GTP.trpT-tRNA + 60 EF-Tu.GTP.tyr1-tRNA + 60 EF-Tu.GTP.val1-tRNA + 10 EF-Tu.GTP.val2-tRNA + 70 EF-Tu.GTP.val3-tRNA + 9200 mg2 + rib_ini_b2038_10 -> rib_70_elo1_b2038_10_cplx. tl_elo_b2038_10_rib1, no gene assigned.
- 1830 H2O + rib_70_elo1_b2038_10_cplx -> 1830 EF-G.GDP + 1830 EF-Tu.GDP + 80 ala1_tRNA + 50 arg1_tRNA + 50 argU_tRNA + 10 argW_tRNA + 80 asn1_tRNA + 140 asp1_tRNA + 30 cysT_tRNA + 10 fmet_tRNA + 20 gln1_tRNA + 60 gln2_tRNA + 110 glu1_tRNA + 80 gly1_tRNA + 20 glyT_tRNA + 20 glyU_tRNA + 3660 H+ + 60 hisR_tRNA + 110 ile1_tRNA + 20 ile2_tRNA + 30 leu1_tRNA + 20 leu2_tRNA + 70 leuU_tRNA + 20 leuW_tRNA + 40 leuZ_tRNA + 80 lys1_tRNA + 9200 mg2 + 130 phe1_tRNA + 3660 Phosphate + 10 pro1_tRNA + 10 pro2_tRNA + 20 proL_tRNA + 30 proM_tRNA + rib_70_elo2_b2038_10_cplx + 10 ser1_tRNA + 10 ser2_tRNA + 20 ser3_tRNA + 60 serT_tRNA + 30 serV_tRNA + 30 thr2_tRNA + 10 thr3_tRNA + 20 thrU_tRNA + 40 trpT_tRNA + 60 tyr1_tRNA + 60 val1_tRNA + 10 val2_tRNA + 70 val3_tRNA. tl_elo_b2038_10_rib2, no gene assigned.
- 184 EF-G.GTP + 9 EF-Tu.GTP.ala1-tRNA + 5 EF-Tu.GTP.arg1-tRNA + 5 EF-Tu.GTP.argU-tRNA + EF-Tu.GTP.argW-tRNA + 8 EF-Tu.GTP.asn1-tRNA + 14 EF-Tu.GTP.asp1-tRNA + 3 EF-Tu.GTP.cysT-tRNA + 2 EF-Tu.GTP.gln1-tRNA + 6 EF-Tu.GTP.gln2-tRNA + 11 EF-Tu.GTP.glu1-tRNA + 8 EF-Tu.GTP.gly1-tRNA + 2 EF-Tu.GTP.glyT-tRNA + 2 EF-Tu.GTP.glyU-tRNA + 6 EF-Tu.GTP.hisR-tRNA + 11 EF-Tu.GTP.ile1-tRNA + 2 EF-Tu.GTP.ile2-tRNA + 3 EF-Tu.GTP.leu1-tRNA + 2 EF-Tu.GTP.leu2-tRNA + 7 EF-Tu.GTP.leuU-tRNA + 2 EF-Tu.GTP.leuW-tRNA + 4 EF-Tu.GTP.leuZ-tRNA + 8 EF-Tu.GTP.lys1-tRNA + 13 EF-Tu.GTP.phe1-tRNA + EF-Tu.GTP.pro1-tRNA + EF-Tu.GTP.pro2-tRNA + 2 EF-Tu.GTP.proL-tRNA + 3 EF-Tu.GTP.proM-tRNA + EF-Tu.GTP.ser1-tRNA + EF-Tu.GTP.ser2-tRNA + 2 EF-Tu.GTP.ser3-tRNA + 6 EF-Tu.GTP.serT-tRNA + 3 EF-Tu.GTP.serV-tRNA + 3 EF-Tu.GTP.thr2-tRNA + EF-Tu.GTP.thr3-tRNA + 2 EF-Tu.GTP.thrU-tRNA + 4 EF-Tu.GTP.trpT-tRNA + 6 EF-Tu.GTP.tyr1-tRNA + 6 EF-Tu.GTP.val1-tRNA + EF-Tu.GTP.val2-tRNA + 7 EF-Tu.GTP.val3-tRNA + 920 mg2 + rib_ini_b2038_1 -> rib_70_elo1_b2038_1_cplx. tl_elo_b2038_1_rib1, no gene assigned.
- 183 H2O + rib_70_elo1_b2038_1_cplx -> 183 EF-G.GDP + 183 EF-Tu.GDP + 8 ala1_tRNA + 5 arg1_tRNA + 5 argU_tRNA + argW_tRNA + 8 asn1_tRNA + 14 asp1_tRNA + 3 cysT_tRNA + fmet_tRNA + 2 gln1_tRNA + 6 gln2_tRNA + 11 glu1_tRNA + 8 gly1_tRNA + 2 glyT_tRNA + 2 glyU_tRNA + 366 H+ + 6 hisR_tRNA + 11 ile1_tRNA + 2 ile2_tRNA + 3 leu1_tRNA + 2 leu2_tRNA + 7 leuU_tRNA + 2 leuW_tRNA + 4 leuZ_tRNA + 8 lys1_tRNA + 920 mg2 + 13 phe1_tRNA + 366 Phosphate + pro1_tRNA + pro2_tRNA + 2 proL_tRNA + 3 proM_tRNA + rib_70_elo2_b2038_1_cplx + ser1_tRNA + ser2_tRNA + 2 ser3_tRNA + 6 serT_tRNA + 3 serV_tRNA + 3 thr2_tRNA + thr3_tRNA + 2 thrU_tRNA + 4 trpT_tRNA + 6 tyr1_tRNA + 6 val1_tRNA + val2_tRNA + 7 val3_tRNA. tl_elo_b2038_1_rib2, no gene assigned.
- 920 EF-G.GTP + 45 EF-Tu.GTP.ala1-tRNA + 25 EF-Tu.GTP.arg1-tRNA + 25 EF-Tu.GTP.argU-tRNA + 5 EF-Tu.GTP.argW-tRNA + 40 EF-Tu.GTP.asn1-tRNA + 70 EF-Tu.GTP.asp1-tRNA + 15 EF-Tu.GTP.cysT-tRNA + 10 EF-Tu.GTP.gln1-tRNA + 30 EF-Tu.GTP.gln2-tRNA + 55 EF-Tu.GTP.glu1-tRNA + 40 EF-Tu.GTP.gly1-tRNA + 10 EF-Tu.GTP.glyT-tRNA + 10 EF-Tu.GTP.glyU-tRNA + 30 EF-Tu.GTP.hisR-tRNA + 55 EF-Tu.GTP.ile1-tRNA + 10 EF-Tu.GTP.ile2-tRNA + 15 EF-Tu.GTP.leu1-tRNA + 10 EF-Tu.GTP.leu2-tRNA + 35 EF-Tu.GTP.leuU-tRNA + 10 EF-Tu.GTP.leuW-tRNA + 20 EF-Tu.GTP.leuZ-tRNA + 40 EF-Tu.GTP.lys1-tRNA + 65 EF-Tu.GTP.phe1-tRNA + 5 EF-Tu.GTP.pro1-tRNA + 5 EF-Tu.GTP.pro2-tRNA + 10 EF-Tu.GTP.proL-tRNA + 15 EF-Tu.GTP.proM-tRNA + 5 EF-Tu.GTP.ser1-tRNA + 5 EF-Tu.GTP.ser2-tRNA + 10 EF-Tu.GTP.ser3-tRNA + 30 EF-Tu.GTP.serT-tRNA + 15 EF-Tu.GTP.serV-tRNA + 15 EF-Tu.GTP.thr2-tRNA + 5 EF-Tu.GTP.thr3-tRNA + 10 EF-Tu.GTP.thrU-tRNA + 20 EF-Tu.GTP.trpT-tRNA + 30 EF-Tu.GTP.tyr1-tRNA + 30 EF-Tu.GTP.val1-tRNA + 5 EF-Tu.GTP.val2-tRNA + 35 EF-Tu.GTP.val3-tRNA + 4600 mg2 + rib_ini_b2038_5 -> rib_70_elo1_b2038_5_cplx. tl_elo_b2038_5_rib1, no gene assigned.
- 915 H2O + rib_70_elo1_b2038_5_cplx -> 915 EF-G.GDP + 915 EF-Tu.GDP + 40 ala1_tRNA + 25 arg1_tRNA + 25 argU_tRNA + 5 argW_tRNA + 40 asn1_tRNA + 70 asp1_tRNA + 15 cysT_tRNA + 5 fmet_tRNA + 10 gln1_tRNA + 30 gln2_tRNA + 55 glu1_tRNA + 40 gly1_tRNA + 10 glyT_tRNA + 10 glyU_tRNA + 1830 H+ + 30 hisR_tRNA + 55 ile1_tRNA + 10 ile2_tRNA + 15 leu1_tRNA + 10 leu2_tRNA + 35 leuU_tRNA + 10 leuW_tRNA + 20 leuZ_tRNA + 40 lys1_tRNA + 4600 mg2 + 65 phe1_tRNA + 1830 Phosphate + 5 pro1_tRNA + 5 pro2_tRNA + 10 proL_tRNA + 15 proM_tRNA + rib_70_elo2_b2038_5_cplx + 5 ser1_tRNA + 5 ser2_tRNA + 10 ser3_tRNA + 30 serT_tRNA + 15 serV_tRNA + 15 thr2_tRNA + 5 thr3_tRNA + 10 thrU_tRNA + 20 trpT_tRNA + 30 tyr1_tRNA + 30 val1_tRNA + 5 val2_tRNA + 35 val3_tRNA. tl_elo_b2038_5_rib2, no gene assigned.
- 4964 EF-G.GTP + 289 EF-Tu.GTP.ala1-tRNA + 51 EF-Tu.GTP.ala2-tRNA + 187 EF-Tu.GTP.arg1-tRNA + 17 EF-Tu.GTP.argU-tRNA + 221 EF-Tu.GTP.asn1-tRNA + 289 EF-Tu.GTP.asp1-tRNA + 34 EF-Tu.GTP.cysT-tRNA + 170 EF-Tu.GTP.gln1-tRNA + 68 EF-Tu.GTP.gln2-tRNA + 306 EF-Tu.GTP.glu1-tRNA + 357 EF-Tu.GTP.gly1-tRNA + 34 EF-Tu.GTP.glyT-tRNA + 51 EF-Tu.GTP.glyU-tRNA + 51 EF-Tu.GTP.hisR-tRNA + 340 EF-Tu.GTP.ile1-tRNA + 34 EF-Tu.GTP.ile2-tRNA + 153 EF-Tu.GTP.leu1-tRNA + 102 EF-Tu.GTP.leu2-tRNA + 119 EF-Tu.GTP.leuU-tRNA + 51 EF-Tu.GTP.leuW-tRNA + 85 EF-Tu.GTP.leuZ-tRNA + 306 EF-Tu.GTP.lys1-tRNA + 153 EF-Tu.GTP.met1-tRNA + 170 EF-Tu.GTP.phe1-tRNA + 85 EF-Tu.GTP.pro1-tRNA + 102 EF-Tu.GTP.pro2-tRNA + 68 EF-Tu.GTP.proM-tRNA + 17 EF-Tu.GTP.ser1-tRNA + 68 EF-Tu.GTP.ser2-tRNA + 17 EF-Tu.GTP.serT-tRNA + 153 EF-Tu.GTP.serV-tRNA + 51 EF-Tu.GTP.thr2-tRNA + 68 EF-Tu.GTP.thr3-tRNA + 102 EF-Tu.GTP.thrU-tRNA + 34 EF-Tu.GTP.trpT-tRNA + 272 EF-Tu.GTP.tyr1-tRNA + 102 EF-Tu.GTP.val1-tRNA + 51 EF-Tu.GTP.val2-tRNA + 136 EF-Tu.GTP.val3-tRNA + 24820 mg2 + rib_ini_b2039_17 -> rib_70_elo1_b2039_17_cplx. tl_elo_b2039_17_rib1, no gene assigned.
- 4947 H2O + rib_70_elo1_b2039_17_cplx -> 4947 EF-G.GDP + 4947 EF-Tu.GDP + 289 ala1_tRNA + 51 ala2_tRNA + 187 arg1_tRNA + 17 argU_tRNA + 204 asn1_tRNA + 289 asp1_tRNA + 34 cysT_tRNA + 17 fmet_tRNA + 170 gln1_tRNA + 68 gln2_tRNA + 306 glu1_tRNA + 357 gly1_tRNA + 34 glyT_tRNA + 51 glyU_tRNA + 9894 H+ + 51 hisR_tRNA + 340 ile1_tRNA + 34 ile2_tRNA + 153 leu1_tRNA + 102 leu2_tRNA + 119 leuU_tRNA + 51 leuW_tRNA + 85 leuZ_tRNA + 306 lys1_tRNA + 153 met1_tRNA + 24820 mg2 + 170 phe1_tRNA + 9894 Phosphate + 85 pro1_tRNA + 102 pro2_tRNA + 68 proM_tRNA + rib_70_elo2_b2039_17_cplx + 17 ser1_tRNA + 68 ser2_tRNA + 17 serT_tRNA + 153 serV_tRNA + 51 thr2_tRNA + 68 thr3_tRNA + 102 thrU_tRNA + 34 trpT_tRNA + 272 tyr1_tRNA + 102 val1_tRNA + 51 val2_tRNA + 136 val3_tRNA. tl_elo_b2039_17_rib2, no gene assigned.
- 292 EF-G.GTP + 17 EF-Tu.GTP.ala1-tRNA + 3 EF-Tu.GTP.ala2-tRNA + 11 EF-Tu.GTP.arg1-tRNA + EF-Tu.GTP.argU-tRNA + 13 EF-Tu.GTP.asn1-tRNA + 17 EF-Tu.GTP.asp1-tRNA + 2 EF-Tu.GTP.cysT-tRNA + 10 EF-Tu.GTP.gln1-tRNA + 4 EF-Tu.GTP.gln2-tRNA + 18 EF-Tu.GTP.glu1-tRNA + 21 EF-Tu.GTP.gly1-tRNA + 2 EF-Tu.GTP.glyT-tRNA + 3 EF-Tu.GTP.glyU-tRNA + 3 EF-Tu.GTP.hisR-tRNA + 20 EF-Tu.GTP.ile1-tRNA + 2 EF-Tu.GTP.ile2-tRNA + 9 EF-Tu.GTP.leu1-tRNA + 6 EF-Tu.GTP.leu2-tRNA + 7 EF-Tu.GTP.leuU-tRNA + 3 EF-Tu.GTP.leuW-tRNA + 5 EF-Tu.GTP.leuZ-tRNA + 18 EF-Tu.GTP.lys1-tRNA + 9 EF-Tu.GTP.met1-tRNA + 10 EF-Tu.GTP.phe1-tRNA + 5 EF-Tu.GTP.pro1-tRNA + 6 EF-Tu.GTP.pro2-tRNA + 4 EF-Tu.GTP.proM-tRNA + EF-Tu.GTP.ser1-tRNA + 4 EF-Tu.GTP.ser2-tRNA + EF-Tu.GTP.serT-tRNA + 9 EF-Tu.GTP.serV-tRNA + 3 EF-Tu.GTP.thr2-tRNA + 4 EF-Tu.GTP.thr3-tRNA + 6 EF-Tu.GTP.thrU-tRNA + 2 EF-Tu.GTP.trpT-tRNA + 16 EF-Tu.GTP.tyr1-tRNA + 6 EF-Tu.GTP.val1-tRNA + 3 EF-Tu.GTP.val2-tRNA + 8 EF-Tu.GTP.val3-tRNA + 1460 mg2 + rib_ini_b2039_1 -> rib_70_elo1_b2039_1_cplx. tl_elo_b2039_1_rib1, no gene assigned.
- 291 H2O + rib_70_elo1_b2039_1_cplx -> 291 EF-G.GDP + 291 EF-Tu.GDP + 17 ala1_tRNA + 3 ala2_tRNA + 11 arg1_tRNA + argU_tRNA + 12 asn1_tRNA + 17 asp1_tRNA + 2 cysT_tRNA + fmet_tRNA + 10 gln1_tRNA + 4 gln2_tRNA + 18 glu1_tRNA + 21 gly1_tRNA + 2 glyT_tRNA + 3 glyU_tRNA + 582 H+ + 3 hisR_tRNA + 20 ile1_tRNA + 2 ile2_tRNA + 9 leu1_tRNA + 6 leu2_tRNA + 7 leuU_tRNA + 3 leuW_tRNA + 5 leuZ_tRNA + 18 lys1_tRNA + 9 met1_tRNA + 1460 mg2 + 10 phe1_tRNA + 582 Phosphate + 5 pro1_tRNA + 6 pro2_tRNA + 4 proM_tRNA + rib_70_elo2_b2039_1_cplx + ser1_tRNA + 4 ser2_tRNA + serT_tRNA + 9 serV_tRNA + 3 thr2_tRNA + 4 thr3_tRNA + 6 thrU_tRNA + 2 trpT_tRNA + 16 tyr1_tRNA + 6 val1_tRNA + 3 val2_tRNA + 8 val3_tRNA. tl_elo_b2039_1_rib2, no gene assigned.
- 2336 EF-G.GTP + 136 EF-Tu.GTP.ala1-tRNA + 24 EF-Tu.GTP.ala2-tRNA + 88 EF-Tu.GTP.arg1-tRNA + 8 EF-Tu.GTP.argU-tRNA + 104 EF-Tu.GTP.asn1-tRNA + 136 EF-Tu.GTP.asp1-tRNA + 16 EF-Tu.GTP.cysT-tRNA + 80 EF-Tu.GTP.gln1-tRNA + 32 EF-Tu.GTP.gln2-tRNA + 144 EF-Tu.GTP.glu1-tRNA + 168 EF-Tu.GTP.gly1-tRNA + 16 EF-Tu.GTP.glyT-tRNA + 24 EF-Tu.GTP.glyU-tRNA + 24 EF-Tu.GTP.hisR-tRNA + 160 EF-Tu.GTP.ile1-tRNA + 16 EF-Tu.GTP.ile2-tRNA + 72 EF-Tu.GTP.leu1-tRNA + 48 EF-Tu.GTP.leu2-tRNA + 56 EF-Tu.GTP.leuU-tRNA + 24 EF-Tu.GTP.leuW-tRNA + 40 EF-Tu.GTP.leuZ-tRNA + 144 EF-Tu.GTP.lys1-tRNA + 72 EF-Tu.GTP.met1-tRNA + 80 EF-Tu.GTP.phe1-tRNA + 40 EF-Tu.GTP.pro1-tRNA + 48 EF-Tu.GTP.pro2-tRNA + 32 EF-Tu.GTP.proM-tRNA + 8 EF-Tu.GTP.ser1-tRNA + 32 EF-Tu.GTP.ser2-tRNA + 8 EF-Tu.GTP.serT-tRNA + 72 EF-Tu.GTP.serV-tRNA + 24 EF-Tu.GTP.thr2-tRNA + 32 EF-Tu.GTP.thr3-tRNA + 48 EF-Tu.GTP.thrU-tRNA + 16 EF-Tu.GTP.trpT-tRNA + 128 EF-Tu.GTP.tyr1-tRNA + 48 EF-Tu.GTP.val1-tRNA + 24 EF-Tu.GTP.val2-tRNA + 64 EF-Tu.GTP.val3-tRNA + 11680 mg2 + rib_ini_b2039_8 -> rib_70_elo1_b2039_8_cplx. tl_elo_b2039_8_rib1, no gene assigned.
- 2328 H2O + rib_70_elo1_b2039_8_cplx -> 2328 EF-G.GDP + 2328 EF-Tu.GDP + 136 ala1_tRNA + 24 ala2_tRNA + 88 arg1_tRNA + 8 argU_tRNA + 96 asn1_tRNA + 136 asp1_tRNA + 16 cysT_tRNA + 8 fmet_tRNA + 80 gln1_tRNA + 32 gln2_tRNA + 144 glu1_tRNA + 168 gly1_tRNA + 16 glyT_tRNA + 24 glyU_tRNA + 4656 H+ + 24 hisR_tRNA + 160 ile1_tRNA + 16 ile2_tRNA + 72 leu1_tRNA + 48 leu2_tRNA + 56 leuU_tRNA + 24 leuW_tRNA + 40 leuZ_tRNA + 144 lys1_tRNA + 72 met1_tRNA + 11680 mg2 + 80 phe1_tRNA + 4656 Phosphate + 40 pro1_tRNA + 48 pro2_tRNA + 32 proM_tRNA + rib_70_elo2_b2039_8_cplx + 8 ser1_tRNA + 32 ser2_tRNA + 8 serT_tRNA + 72 serV_tRNA + 24 thr2_tRNA + 32 thr3_tRNA + 48 thrU_tRNA + 16 trpT_tRNA + 128 tyr1_tRNA + 48 val1_tRNA + 24 val2_tRNA + 64 val3_tRNA. tl_elo_b2039_8_rib2, no gene assigned.
- 5066 EF-G.GTP + 612 EF-Tu.GTP.ala1-tRNA + 119 EF-Tu.GTP.ala2-tRNA + 153 EF-Tu.GTP.arg1-tRNA + 17 EF-Tu.GTP.argU-tRNA + 34 EF-Tu.GTP.argX-tRNA + 306 EF-Tu.GTP.asn1-tRNA + 221 EF-Tu.GTP.asp1-tRNA + 51 EF-Tu.GTP.cysT-tRNA + 119 EF-Tu.GTP.gln1-tRNA + 17 EF-Tu.GTP.gln2-tRNA + 340 EF-Tu.GTP.glu1-tRNA + 221 EF-Tu.GTP.gly1-tRNA + 85 EF-Tu.GTP.glyT-tRNA + 17 EF-Tu.GTP.glyU-tRNA + 119 EF-Tu.GTP.hisR-tRNA + 221 EF-Tu.GTP.ile1-tRNA + 119 EF-Tu.GTP.leu1-tRNA + 85 EF-Tu.GTP.leu2-tRNA + 153 EF-Tu.GTP.leuU-tRNA + 34 EF-Tu.GTP.leuW-tRNA + 102 EF-Tu.GTP.leuZ-tRNA + 238 EF-Tu.GTP.lys1-tRNA + 51 EF-Tu.GTP.met1-tRNA + 204 EF-Tu.GTP.phe1-tRNA + 51 EF-Tu.GTP.pro1-tRNA + 85 EF-Tu.GTP.pro2-tRNA + 17 EF-Tu.GTP.proL-tRNA + 102 EF-Tu.GTP.proM-tRNA + 34 EF-Tu.GTP.ser2-tRNA + 17 EF-Tu.GTP.ser3-tRNA + 17 EF-Tu.GTP.serT-tRNA + 85 EF-Tu.GTP.serV-tRNA + 119 EF-Tu.GTP.thr1-tRNA + 51 EF-Tu.GTP.thr2-tRNA + 51 EF-Tu.GTP.thr3-tRNA + 170 EF-Tu.GTP.thrU-tRNA + 102 EF-Tu.GTP.trpT-tRNA + 170 EF-Tu.GTP.tyr1-tRNA + 119 EF-Tu.GTP.val1-tRNA + 119 EF-Tu.GTP.val2-tRNA + 119 EF-Tu.GTP.val3-tRNA + 25330 mg2 + rib_ini_b2040_17 -> rib_70_elo1_b2040_17_cplx. tl_elo_b2040_17_rib1, no gene assigned.
- 5049 H2O + rib_70_elo1_b2040_17_cplx -> 5049 EF-G.GDP + 5049 EF-Tu.GDP + 612 ala1_tRNA + 119 ala2_tRNA + 153 arg1_tRNA + 17 argU_tRNA + 34 argX_tRNA + 306 asn1_tRNA + 221 asp1_tRNA + 51 cysT_tRNA + 17 fmet_tRNA + 119 gln1_tRNA + 17 gln2_tRNA + 340 glu1_tRNA + 221 gly1_tRNA + 85 glyT_tRNA + 17 glyU_tRNA + 10098 H+ + 119 hisR_tRNA + 204 ile1_tRNA + 119 leu1_tRNA + 85 leu2_tRNA + 153 leuU_tRNA + 34 leuW_tRNA + 102 leuZ_tRNA + 238 lys1_tRNA + 51 met1_tRNA + 25330 mg2 + 204 phe1_tRNA + 10098 Phosphate + 51 pro1_tRNA + 85 pro2_tRNA + 17 proL_tRNA + 102 proM_tRNA + rib_70_elo2_b2040_17_cplx + 34 ser2_tRNA + 17 ser3_tRNA + 17 serT_tRNA + 85 serV_tRNA + 119 thr1_tRNA + 51 thr2_tRNA + 51 thr3_tRNA + 170 thrU_tRNA + 102 trpT_tRNA + 170 tyr1_tRNA + 119 val1_tRNA + 119 val2_tRNA + 119 val3_tRNA. tl_elo_b2040_17_rib2, no gene assigned.
- 298 EF-G.GTP + 36 EF-Tu.GTP.ala1-tRNA + 7 EF-Tu.GTP.ala2-tRNA + 9 EF-Tu.GTP.arg1-tRNA + EF-Tu.GTP.argU-tRNA + 2 EF-Tu.GTP.argX-tRNA + 18 EF-Tu.GTP.asn1-tRNA + 13 EF-Tu.GTP.asp1-tRNA + 3 EF-Tu.GTP.cysT-tRNA + 7 EF-Tu.GTP.gln1-tRNA + EF-Tu.GTP.gln2-tRNA + 20 EF-Tu.GTP.glu1-tRNA + 13 EF-Tu.GTP.gly1-tRNA + 5 EF-Tu.GTP.glyT-tRNA + EF-Tu.GTP.glyU-tRNA + 7 EF-Tu.GTP.hisR-tRNA + 13 EF-Tu.GTP.ile1-tRNA + 7 EF-Tu.GTP.leu1-tRNA + 5 EF-Tu.GTP.leu2-tRNA + 9 EF-Tu.GTP.leuU-tRNA + 2 EF-Tu.GTP.leuW-tRNA + 6 EF-Tu.GTP.leuZ-tRNA + 14 EF-Tu.GTP.lys1-tRNA + 3 EF-Tu.GTP.met1-tRNA + 12 EF-Tu.GTP.phe1-tRNA + 3 EF-Tu.GTP.pro1-tRNA + 5 EF-Tu.GTP.pro2-tRNA + EF-Tu.GTP.proL-tRNA + 6 EF-Tu.GTP.proM-tRNA + 2 EF-Tu.GTP.ser2-tRNA + EF-Tu.GTP.ser3-tRNA + EF-Tu.GTP.serT-tRNA + 5 EF-Tu.GTP.serV-tRNA + 7 EF-Tu.GTP.thr1-tRNA + 3 EF-Tu.GTP.thr2-tRNA + 3 EF-Tu.GTP.thr3-tRNA + 10 EF-Tu.GTP.thrU-tRNA + 6 EF-Tu.GTP.trpT-tRNA + 10 EF-Tu.GTP.tyr1-tRNA + 7 EF-Tu.GTP.val1-tRNA + 7 EF-Tu.GTP.val2-tRNA + 7 EF-Tu.GTP.val3-tRNA + 1490 mg2 + rib_ini_b2040_1 -> rib_70_elo1_b2040_1_cplx. tl_elo_b2040_1_rib1, no gene assigned.
- 297 H2O + rib_70_elo1_b2040_1_cplx -> 297 EF-G.GDP + 297 EF-Tu.GDP + 36 ala1_tRNA + 7 ala2_tRNA + 9 arg1_tRNA + argU_tRNA + 2 argX_tRNA + 18 asn1_tRNA + 13 asp1_tRNA + 3 cysT_tRNA + fmet_tRNA + 7 gln1_tRNA + gln2_tRNA + 20 glu1_tRNA + 13 gly1_tRNA + 5 glyT_tRNA + glyU_tRNA + 594 H+ + 7 hisR_tRNA + 12 ile1_tRNA + 7 leu1_tRNA + 5 leu2_tRNA + 9 leuU_tRNA + 2 leuW_tRNA + 6 leuZ_tRNA + 14 lys1_tRNA + 3 met1_tRNA + 1490 mg2 + 12 phe1_tRNA + 594 Phosphate + 3 pro1_tRNA + 5 pro2_tRNA + proL_tRNA + 6 proM_tRNA + rib_70_elo2_b2040_1_cplx + 2 ser2_tRNA + ser3_tRNA + serT_tRNA + 5 serV_tRNA + 7 thr1_tRNA + 3 thr2_tRNA + 3 thr3_tRNA + 10 thrU_tRNA + 6 trpT_tRNA + 10 tyr1_tRNA + 7 val1_tRNA + 7 val2_tRNA + 7 val3_tRNA. tl_elo_b2040_1_rib2, no gene assigned.
- 2384 EF-G.GTP + 288 EF-Tu.GTP.ala1-tRNA + 56 EF-Tu.GTP.ala2-tRNA + 72 EF-Tu.GTP.arg1-tRNA + 8 EF-Tu.GTP.argU-tRNA + 16 EF-Tu.GTP.argX-tRNA + 144 EF-Tu.GTP.asn1-tRNA + 104 EF-Tu.GTP.asp1-tRNA + 24 EF-Tu.GTP.cysT-tRNA + 56 EF-Tu.GTP.gln1-tRNA + 8 EF-Tu.GTP.gln2-tRNA + 160 EF-Tu.GTP.glu1-tRNA + 104 EF-Tu.GTP.gly1-tRNA + 40 EF-Tu.GTP.glyT-tRNA + 8 EF-Tu.GTP.glyU-tRNA + 56 EF-Tu.GTP.hisR-tRNA + 104 EF-Tu.GTP.ile1-tRNA + 56 EF-Tu.GTP.leu1-tRNA + 40 EF-Tu.GTP.leu2-tRNA + 72 EF-Tu.GTP.leuU-tRNA + 16 EF-Tu.GTP.leuW-tRNA + 48 EF-Tu.GTP.leuZ-tRNA + 112 EF-Tu.GTP.lys1-tRNA + 24 EF-Tu.GTP.met1-tRNA + 96 EF-Tu.GTP.phe1-tRNA + 24 EF-Tu.GTP.pro1-tRNA + 40 EF-Tu.GTP.pro2-tRNA + 8 EF-Tu.GTP.proL-tRNA + 48 EF-Tu.GTP.proM-tRNA + 16 EF-Tu.GTP.ser2-tRNA + 8 EF-Tu.GTP.ser3-tRNA + 8 EF-Tu.GTP.serT-tRNA + 40 EF-Tu.GTP.serV-tRNA + 56 EF-Tu.GTP.thr1-tRNA + 24 EF-Tu.GTP.thr2-tRNA + 24 EF-Tu.GTP.thr3-tRNA + 80 EF-Tu.GTP.thrU-tRNA + 48 EF-Tu.GTP.trpT-tRNA + 80 EF-Tu.GTP.tyr1-tRNA + 56 EF-Tu.GTP.val1-tRNA + 56 EF-Tu.GTP.val2-tRNA + 56 EF-Tu.GTP.val3-tRNA + 11920 mg2 + rib_ini_b2040_8 -> rib_70_elo1_b2040_8_cplx. tl_elo_b2040_8_rib1, no gene assigned.
- 2376 H2O + rib_70_elo1_b2040_8_cplx -> 2376 EF-G.GDP + 2376 EF-Tu.GDP + 288 ala1_tRNA + 56 ala2_tRNA + 72 arg1_tRNA + 8 argU_tRNA + 16 argX_tRNA + 144 asn1_tRNA + 104 asp1_tRNA + 24 cysT_tRNA + 8 fmet_tRNA + 56 gln1_tRNA + 8 gln2_tRNA + 160 glu1_tRNA + 104 gly1_tRNA + 40 glyT_tRNA + 8 glyU_tRNA + 4752 H+ + 56 hisR_tRNA + 96 ile1_tRNA + 56 leu1_tRNA + 40 leu2_tRNA + 72 leuU_tRNA + 16 leuW_tRNA + 48 leuZ_tRNA + 112 lys1_tRNA + 24 met1_tRNA + 11920 mg2 + 96 phe1_tRNA + 4752 Phosphate + 24 pro1_tRNA + 40 pro2_tRNA + 8 proL_tRNA + 48 proM_tRNA + rib_70_elo2_b2040_8_cplx + 16 ser2_tRNA + 8 ser3_tRNA + 8 serT_tRNA + 40 serV_tRNA + 56 thr1_tRNA + 24 thr2_tRNA + 24 thr3_tRNA + 80 thrU_tRNA + 48 trpT_tRNA + 80 tyr1_tRNA + 56 val1_tRNA + 56 val2_tRNA + 56 val3_tRNA. tl_elo_b2040_8_rib2, no gene assigned.